One subsystem of JX_bin_33_pep (JianfengLiu1/Biohydrogen_GEMs_iMeta), a genome-scale metabolic model of an organism or community that the file does not name: 6 reactions and 2 genes.
The model file names no subsystems; reactions are grouped by the subsystem or pathway that their identifiers have in BiGG, VMH, KEGG or MetaCyc, so a group may be only a fragment of its pathway.

1. Aminopyrimidine aminohydrolase
   H2O + Thiamin → 4-Amino-5-hydroxymethyl-2-methylpyrimidine + 4-Methyl-5-(2-hydroxyethyl)-thiazole + H+  (cytosol)

2. 4-(cytidine 5'-diphospho)-2-C-methyl-D-erythritol kinase
   4-(cytidine 5'-diphospho)-2-C-methyl-D-erythritol + ATP → 2-phospho-4-(cytidine 5'-diphospho)-2-C-methyl-D-erythritol + ADP + H+  (cytosol)

3. Pantothenate synthase
   Beta-Alanine + ATP + (R)-Pantoate → AMP + (R)-Pantothenate + Diphosphate + H+  (cytosol)

4. Staphyloferrin A Mediated Iron Acquisition
   Fe2+ + Staphyloferrin A ⇌ Iron bound extracellular staphyloferrin A  (extracellular space)
   Genes: JX_bin_33_GM000564

5. Staphyloferrin B Mediated Iron Acquisition
   Fe2+ + Staphyloferrin B ⇌ Iron bound extracellular staphyloferrin B  (extracellular space)
   Genes: JX_bin_33_GM000564

6. Hydrogen peroxide reductase (thioredoxin), EC 1.11.1.15, 1.11.1.16
   Hydrogen peroxide + Reduced thioredoxin → 2 H2O + Oxidized thioredoxin  (cytosol)
   Genes: JX_bin_33_GM001033

Subsystem: Cofactor and Prosthetic Group Metabolism